Pyrimidine metabolism in an organism or community that the file does not name
Subsystem of bc1002 (lanl/metconsin), a genome-scale metabolic model of an organism or community that the file does not name. It holds 11 reactions and 2 genes.
The model file names no subsystems; reactions are grouped by the subsystem or pathway that their identifiers have in BiGG, VMH, KEGG or MetaCyc, so a group may be only a fragment of its pathway.

reaction | equation | compartment | EC | gene rule | PMID
rxn00797_c0: Uridine ribohydrolase | H2O + Uridine ⇌ Uracil + D-Ribose | cytosol | 3.2.2.8, 3.2.2.3 | MAKIAIDN_04323 | -
rxn00776_c0: uracil hydro-lyase (adding D-ribose 5-phosphate;pseudouridine-5'-phosphate-forming) | Uracil + ribose-5-phosphate → H2O + Pseudouridine 5'-phosphate | cytosol | 3.2.-.-, 4.2.1.70 | MAKIAIDN_03293 | -
rxn01541_c0: Cytidine ribohydrolase | H2O + Cytidine ⇌ D-Ribose + Cytosine | cytosol | 3.2.2.8, 3.2.2.3 | MAKIAIDN_04323 | -
rxn01512_c0: ATP:dTDP phosphotransferase | dTDP + ATP → ADP + TTP | cytosol | 2.7.4.6 | - | -
rxn00364_c0: ATP:CMP phosphotransferase | H+ + ATP + CMP → ADP + CDP | cytosol | 2.7.4.25, 2.7.4.14 | - | -
rxn00409_c0: ATP:CDP phosphotransferase | ATP + CDP → CTP + ADP | cytosol | 2.7.4.6 | - | -
rxn01220_c0: ATP:deoxycitidine 5'-phosphotransferase | ATP + Deoxycytidine → H+ + ADP + dCMP | cytosol | 2.7.1.145, 2.7.1.74 | - | -
rxn01219_c0: ATP:dCMP phosphotransferase | dCMP + H+ + ATP → ADP + dCDP | cytosol | 2.7.4.25, 2.7.4.14 | - | -
rxn01673_c0: ATP:dCDP phosphotransferase | dCDP + ATP → ADP + dCTP | cytosol | 2.7.4.6 | - | -
rxn00117_c0: ATP:UDP phosphotransferase | ATP + UDP → ADP + UTP | cytosol | 2.7.4.6 | - | -
rxn00212_c0: UDP-glucose glucophosphohydrolase | 2 H+ + UMP + Glucose-1-phosphate → UDP-glucose + H2O | cytosol | 3.6.1.9, 3.6.1.8, 3.6.1.45 | - | -